One subsystem of Path2Models BMID000000142387, a genome-scale metabolic model of Spirochaeta africana (strain ATCC 700263 / DSM 8902 / Z-7692): 2 reactions and 1 gene.
The model assigns no subsystems; reactions are grouped by the KEGG pathway of their KEGG reaction, so a group may be only a fragment of its pathway. Arrows are two-way because the pipeline did not curate directions.

1. L-tyrosine:2-oxoglutarate aminotransferase, EC 2.6.1.1, 2.6.1.5, 2.6.1.57, 2.6.1.9
   2-oxoglutarate + L-tyrosine zwitterion <-> 3-(4-hydroxyphenyl)pyruvate + L-glutamate  (intracellular)
   Genes: Spiaf_0973

2. L-Tyrosine:oxygen oxidoreductase (deaminating), EC 1.4.3.2
   H(+) + H2O + dioxygen + L-tyrosine zwitterion <-> H(+) + NH4(+) + 3-(4-hydroxyphenyl)pyruvate + hydrogen peroxide  (intracellular)
   Genes: Spiaf_0973

Subsystem: Isoquinoline alkaloid biosynthesis